One subsystem of Lactobacillus paracasei strain 525_LPAR (Tjmoutinho/Lactobacillus), a genome-scale metabolic model of Lacticaseibacillus paracasei: 7 reactions and 6 genes.
The model file names no subsystems; reactions are grouped by the subsystem or pathway that their identifiers have in BiGG, VMH, KEGG or MetaCyc, so a group may be only a fragment of its pathway.

reaction | equation | compartment | EC | gene rule | PMID
L-Tyrosine:2-oxoglutarate aminotransferase | 2-Oxoglutarate + L-Tyrosine <-> L-Glutamate + p-hydroxyphenylpyruvate | cytosol | 2.6.1.1, 2.6.1.5, 2.6.1.57 | (1597_._26_._peg_._2349 or 1597_._26_._peg_._805) or (1597_._26_._peg_._1893 or 1597_._26_._peg_._2937) or (1597_._26_._peg_._1707 or 1597_._26_._peg_._1717) | -
all-trans-octaprenyl-diphosphate:4-hydroxybenzoate 3-octaprenyltransferase | 4-Hydroxybenzoate + Farnesylfarnesylgeraniol -> PPi + H+ + 3-Octaprenyl-4-hydroxybenzoate | cytosol | 2.5.1.-, 2.5.1.39 | - | -
3-octaprenyl-4-hydroxybenzoate carboxy-lyase | H+ + 3-Octaprenyl-4-hydroxybenzoate -> CO2 + 2-Octaprenylphenol | cytosol | 4.1.1.- | - | -
rxn03397_c | S-Adenosyl-L-methionine + 2-Octaprenyl-6-methoxy-1,4-benzoquinone -> S-Adenosyl-homocysteine + H+ + 2-Octaprenyl-3-methyl-6-methoxy-1,4-benzoquinone | cytosol | 2.1.1.201 | - | -
2-Octaprenyl-3-methyl-6-methoxy-1,4-benzoquinone ,NADPH2:oxygen oxidoreductase | NADPH + O2 + H+ + 2-Octaprenyl-3-methyl-6-methoxy-1,4-benzoquinone -> H2O + NADP + 2-Octaprenyl-3-methyl-5-hydroxy-6-methoxy-1,4-benzoquinone | cytosol | 1.14.13.- | - | -
3-demethylubiquinone-9 3-o-methyltransferase | S-Adenosyl-L-methionine + 2-Octaprenyl-3-methyl-5-hydroxy-6-methoxy-1,4-benzoquinone -> S-Adenosyl-homocysteine + H+ + Ubiquinone-8 | cytosol | 2.1.1.64 | - | -
S-adenosyl-L-methionine:3-(all-trans-octaprenyl)benzene-1,2-diol 2-O-methyltransferase | S-Adenosyl-L-methionine + 2-Octaprenyl-6-hydroxyphenol -> S-Adenosyl-homocysteine + H+ + 2-Octaprenyl-6-methoxyphenol | cytosol | 2.1.1.222 | - | -

Subsystem: Ubiquinone and other terpenoid-quinone biosynthesis